Pathway: Biosynthesis of secondary metabolites - Legionella antarctica (part 2 of 2)
KEGG pathway lant01110
Organism: Legionella antarctica (Prokaryotes > Bacteria > other Gammaproteobacteria > Legionella)
Genes are placed on KEGG's reference pathway by orthology. The organism may not use every step.
Only part of this genome's gene assignments is listed here.

Further reactions:
* trans,trans-Farnesyl diphosphate <=> di-trans,poly-cis-Undecaprenyl diphosphate. trans,trans-Farnesyl diphosphate + 8 Isopentenyl diphosphate <=> di-trans,poly-cis-Undecaprenyl diphosphate + 8 Diphosphate (R06447, EC 2.5.1.31). Catalysed by undecaprenyl diphosphate synthase: uppS (TUM19329_05390).
* trans,trans-Farnesyl diphosphate <=> all-trans-Octaprenyl diphosphate. trans,trans-Farnesyl diphosphate + 5 Isopentenyl diphosphate <=> all-trans-Octaprenyl diphosphate + 5 Diphosphate (R09248, EC 2.5.1.90). Catalysed by octaprenyl-diphosphate synthase: TUM19329_05520.
* Acyl-carrier protein + Malonyl-CoA <=> Malonyl-[acyl-carrier protein]. Malonyl-CoA + Acyl-carrier protein <=> CoA + Malonyl-[acyl-carrier protein] (R01626, EC 2.3.1.39). Catalysed by [acyl-carrier-protein] S-malonyltransferase: TUM19329_17010.
* Acetyl-CoA <=> Malonyl-CoA. ATP + Acetyl-CoA + HCO3- <=> ADP + Orthophosphate + Malonyl-CoA (R00742, EC 6.4.1.2). Catalysed by acetyl-CoA carboxylase, biotin carboxylase subunit: accC (TUM19329_05040); acetyl-CoA carboxylase carboxyl transferase subunit alpha: accA (TUM19329_13510); acetyl-CoA carboxylase carboxyl transferase subunit beta: accD (TUM19329_16390).
* Acetate <=> Acetyl-CoA. ATP + Acetate + CoA <=> AMP + Diphosphate + Acetyl-CoA (R00235, EC 6.2.1.1). Catalysed by acetyl-CoA synthetase: acsB (TUM19329_02410).
* Propanoyl-CoA + Acetyl-CoA <=> 2-Methylacetoacetyl-CoA. Propanoyl-CoA + Acetyl-CoA <=> CoA + 2-Methylacetoacetyl-CoA (R00927, EC 2.3.1.16). Catalysed by acetyl-CoA acyltransferase: fadA.
* Malonyl-CoA <=> Dodecanoyl-[acyl-carrier protein]. Malonyl-CoA + Acetyl-CoA <=> Dodecanoyl-[acyl-carrier protein] (R11671). Catalysed by 3-oxoacyl-[acyl-carrier protein] reductase: fabG_1 (TUM19329_05900), ivdG (TUM19329_13370), fabG_2 (TUM19329_17020), TUM19329_30240; enoyl-[acyl-carrier protein] reductase I: fabI (TUM19329_25630); [acyl-carrier-protein] S-malonyltransferase: TUM19329_17010.
* L-Aspartate <=> Oxaloacetate. L-Aspartate + 2-Oxoglutarate <=> Oxaloacetate + L-Glutamate (R00355, EC 2.6.1.1). Catalysed by aspartate aminotransferase: aatA.
* Pyruvate <=> Phosphoenolpyruvate. ATP + Pyruvate + H2O <=> AMP + Phosphoenolpyruvate + Orthophosphate (R00199, EC 2.7.9.2). Catalysed by pyruvate, water dikinase: TUM19329_13650.
* Pyruvate <=> Phosphoenolpyruvate. ATP + Pyruvate <=> ADP + Phosphoenolpyruvate (R00200, EC 2.7.1.40). Catalysed by pyruvate kinase: pykA (TUM19329_02510).
* Pyruvate <=> Acetyl-CoA. Pyruvate + CoA + NAD+ <=> Acetyl-CoA + CO2 + NADH + H+ (R00209, EC 1.2.1.104). Catalysed by pyruvate dehydrogenase E1 component: aceE (TUM19329_20520); dihydrolipoyl dehydrogenase: lpdA; pyruvate dehydrogenase E2 component (dihydrolipoyllysine-residue acetyltransferase): aceF (TUM19329_20510).
* 4-Coumarate <=> 4-Hydroxystyrene. 4-Coumarate <=> 4-Hydroxystyrene + CO2 (R02952, EC 4.1.1.102). Catalysed by flavin prenyltransferase: ubiX.
* Sinapyl alcohol <=> Syringyl lignin (R03919, EC 1.11.1.21). Catalysed by catalase-peroxidase: katG2 (TUM19329_09710).
* L-Tyrosine <=> 3-(4-Hydroxyphenyl)pyruvate. L-Tyrosine + 2-Oxoglutarate <=> 3-(4-Hydroxyphenyl)pyruvate + L-Glutamate (R00734, EC 2.6.1.1, 2.6.1.9). Catalysed by aspartate aminotransferase: aatA; histidinol-phosphate aminotransferase: hisC2.
* Coniferyl alcohol <=> Guaiacyl lignin (R02596, EC 1.11.1.21). Catalysed by catalase-peroxidase: katG2.
* 4-Coumaryl alcohol <=> p-Hydroxyphenyl lignin (R04007, EC 1.11.1.21). Catalysed by catalase-peroxidase: katG2.
* all-trans-Neurosporene <=> beta-Zeacarotene (R04801, EC 5.5.1.19). Catalysed by lycopene beta-cyclase: crtY.
* Dimethylallyl diphosphate <=> tRNA containing 6-isopentenyladenosine. Dimethylallyl diphosphate + tRNA adenine <=> Diphosphate + tRNA containing 6-isopentenyladenosine (R01122, EC 2.5.1.75). Catalysed by tRNA dimethylallyltransferase: miaA (TUM19329_31690).
* Menaquinone <=> Menaquinol. Menaquinone + H+ + NADH <=> Menaquinol + NAD+ (R02964, EC 1.6.5.2). Catalysed by NAD(P)H dehydrogenase (quinone): wrbA (TUM19329_08590).
* Phylloquinol <=> Phylloquinone. Phylloquinone + NADH + H+ <=> Phylloquinol + NAD+ (R03816, EC 1.6.5.2). Catalysed by NAD(P)H dehydrogenase (quinone): wrbA.
* L-Valine <=> 3-Methyl-2-oxobutanoic acid. L-Valine + H2O + NAD+ <=> 3-Methyl-2-oxobutanoic acid + Ammonia + NADH + H+ (R01434, EC 1.4.1.9). Catalysed by leucine dehydrogenase: TUM19329_28250.
* L-Isoleucine <=> (S)-3-Methyl-2-oxopentanoic acid. L-Isoleucine + NAD+ + H2O <=> (S)-3-Methyl-2-oxopentanoic acid + Ammonia + NADH + H+ (R02196, EC 1.4.1.9). Catalysed by leucine dehydrogenase: TUM19329_28250.
* 2-Oxoglutarate <=> Succinyl-CoA. 2-Oxoglutarate + CoA + NAD+ <=> Succinyl-CoA + CO2 + NADH + H+ (R08549, EC 1.2.1.105). Catalysed by 2-oxoglutarate dehydrogenase E1 component: sucA (TUM19329_31040); dihydrolipoyl dehydrogenase: lpdA; 2-oxoglutarate dehydrogenase E2 component (dihydrolipoamide succinyltransferase): sucB (TUM19329_31030).
* L-Glutamate <=> L-Glutamyl 5-phosphate. ATP + L-Glutamate <=> ADP + L-Glutamyl 5-phosphate (R00239, EC 2.7.2.11). Catalysed by glutamate 5-kinase: proB (TUM19329_21790).
* Uroporphyrinogen I <=> Coproporphyrinogen I. Uroporphyrinogen I <=> Coproporphyrinogen I + 4 CO2 (R04972, EC 4.1.1.37). Catalysed by uroporphyrinogen decarboxylase: hemE.
* Heme <=> Heme O. Heme + H2O + trans,trans-Farnesyl diphosphate <=> Heme O + Diphosphate (R07411, EC 2.5.1.141). Catalysed by heme o synthase: cyoE (TUM19329_04560).
* Heme O <=> Heme A. Heme O + H2O + 2 Acceptor <=> Heme A + 2 Reduced acceptor (R07412, EC 1.17.99.9). Catalysed by heme a synthase: TUM19329_04550.
* Heme <=> Biliverdin. Heme + 6 Reduced ferredoxin + 3 Oxygen + 6 H+ <=> Biliverdin + Fe2+ + CO + 6 Oxidized ferredoxin + 3 H2O (R11579, EC 1.14.15.20). Catalysed by heme oxygenase (biliverdin-producing, ferredoxin): TUM19329_02980.
* 3-Phospho-D-glycerate <=> 3-Phospho-D-glyceroyl phosphate. ATP + 3-Phospho-D-glycerate <=> ADP + 3-Phospho-D-glyceroyl phosphate (R01512, EC 2.7.2.3). Catalysed by phosphoglycerate kinase: pgk (TUM19329_02520).
* 3-Phospho-D-glycerate <=> 3-Phosphonooxypyruvate. 3-Phospho-D-glycerate + NAD+ <=> 3-Phosphonooxypyruvate + NADH + H+ (R01513, EC 1.1.1.95). Catalysed by D-3-phosphoglycerate dehydrogenase / 2-oxoglutarate reductase: TUM19329_33520.
* L-Serine <=> Pyruvate. L-Serine <=> Pyruvate + Ammonia (R00220, EC 4.3.1.17). Catalysed by L-serine dehydratase: sda-2 (TUM19329_13550).
* L-Serine <=> O-Phospho-L-serine. O-Phospho-L-serine + H2O <=> L-Serine + Orthophosphate (R00582, EC 3.1.3.3). Catalysed by phosphoserine phosphatase: TUM19329_33530.
* O-Phospho-L-serine <=> 3-Phosphonooxypyruvate. O-Phospho-L-serine + 2-Oxoglutarate <=> 3-Phosphonooxypyruvate + L-Glutamate (R04173, EC 2.6.1.52). Catalysed by phosphoserine aminotransferase: serC (TUM19329_17250).
* L-Cystathionine <=> L-Homocysteine. L-Cystathionine + H2O <=> L-Homocysteine + Ammonia + Pyruvate (R01286, EC 4.4.1.13). Catalysed by cysteine-S-conjugate beta-lyase: metC (TUM19329_23250).
* 2-Phospho-D-glycerate <=> Phosphoenolpyruvate. 2-Phospho-D-glycerate <=> Phosphoenolpyruvate + H2O (R00658, EC 4.2.1.11). Catalysed by enolase 1/2/3: eno (TUM19329_27150).
* 2-Phospho-D-glycerate <=> 3-Phospho-D-glycerate (R01518, EC 5.4.2.12). Catalysed by 2,3-bisphosphoglycerate-independent phosphoglycerate mutase: gpmI (TUM19329_05350).
* Ammonia <=> L-Glutamine. L-Glutamine + H2O <=> L-Glutamate + Ammonia (R00256, EC 3.5.1.2, 6.3.5.5). Catalysed by glutaminase: glsA (TUM19329_32260); carbamoyl-phosphate synthase large subunit: carB; carbamoyl-phosphate synthase small subunit: carA.
* L-Proline <=> (S)-1-Pyrroline-5-carboxylate. L-Proline + NAD+ <=> (S)-1-Pyrroline-5-carboxylate + NADH + H+ (R01248, EC 1.5.1.2). Catalysed by pyrroline-5-carboxylate reductase: proC (TUM19329_26830).
* L-Proline <=> (S)-1-Pyrroline-5-carboxylate. L-Proline + NADP+ <=> (S)-1-Pyrroline-5-carboxylate + NADPH + H+ (R01251, EC 1.5.1.2). Catalysed by pyrroline-5-carboxylate reductase: proC.
* L-Proline <=> (S)-1-Pyrroline-5-carboxylate. L-Proline + Quinone <=> (S)-1-Pyrroline-5-carboxylate + Hydroquinone (R01253, EC 1.5.5.2). Catalysed by RHH-type transcriptional regulator, proline utilization regulon repressor / proline dehydrogenase / delta 1-pyrroline-5-carboxylate dehydrogenase: putA (TUM19329_17980).
* ATP + Glycerol <=> ADP + sn-Glycerol 3-phosphate (R00847, EC 2.7.1.30). Catalysed by glycerol kinase: TUM19329_17180.
* CDP-diacylglycerol <=> Phosphatidylserine. CDP-diacylglycerol + L-Serine <=> CMP + Phosphatidylserine (R01800, EC 2.7.8.8). Catalysed by CDP-diacylglycerol---serine O-phosphatidyltransferase: TUM19329_05160.
* Phosphatidylserine <=> Phosphatidylethanolamine. Phosphatidylserine <=> Phosphatidylethanolamine + CO2 (R02055, EC 4.1.1.65). Catalysed by phosphatidylserine decarboxylase: psd (TUM19329_35080).
* Phosphatidate <=> CDP-diacylglycerol. CTP + Phosphatidate <=> Diphosphate + CDP-diacylglycerol (R01799, EC 2.7.7.41). Catalysed by phosphatidate cytidylyltransferase: cdsA (TUM19329_05400).
* CDP-diacylglycerol <=> Phosphatidylcholine. CDP-diacylglycerol + Choline <=> CMP + Phosphatidylcholine (R05794, EC 2.7.8.24). Catalysed by phosphatidylcholine synthase: pcsA (TUM19329_18540).
* Phosphatidate <=> 1-Acyl-sn-glycerol 3-phosphate. Phosphatidate + CoA <=> 1-Acyl-sn-glycerol 3-phosphate + Acyl-CoA (R02241, EC 2.3.1.51). Catalysed by 1-acyl-sn-glycerol-3-phosphate acyltransferase: plsC (TUM19329_30850).
* 1,2-Diacyl-sn-glycerol <=> Phosphatidate. ATP + 1,2-Diacyl-sn-glycerol <=> ADP + Phosphatidate (R02240, EC 2.7.1.107). Catalysed by diacylglycerol kinase (ATP): dgkA (TUM19329_33330).
* ADP <=> ATP. ATP + NDP <=> ADP + Nucleoside triphosphate (R00331, EC 2.7.4.6). Catalysed by nucleoside-diphosphate kinase: ndk (TUM19329_18830).
* L-Glutamate 5-semialdehyde <=> L-Glutamyl 5-phosphate. L-Glutamate 5-semialdehyde + Orthophosphate + NADP+ <=> L-Glutamyl 5-phosphate + NADPH + H+ (R03313, EC 1.2.1.41). Catalysed by glutamate-5-semialdehyde dehydrogenase: proA (TUM19329_21780).
* sn-Glycerol 3-phosphate <=> Glycerone phosphate. sn-Glycerol 3-phosphate + NAD+ <=> Glycerone phosphate + NADH + H+ (R00842, EC 1.1.1.94). Catalysed by glycerol-3-phosphate dehydrogenase (NAD(P)+): gpsA (TUM19329_09140).
* sn-Glycerol 3-phosphate <=> Glycerone phosphate. sn-Glycerol 3-phosphate + NADP+ <=> Glycerone phosphate + NADPH + H+ (R00844, EC 1.1.1.94). Catalysed by glycerol-3-phosphate dehydrogenase (NAD(P)+): gpsA.
* sn-Glycerol 3-phosphate <=> Glycerone phosphate. sn-Glycerol 3-phosphate + FAD <=> Glycerone phosphate + FADH2 (R00848, EC 1.1.5.3). Catalysed by glycerol-3-phosphate dehydrogenase: glpD (TUM19329_17170).
* sn-Glycerol 3-phosphate <=> 1-Acyl-sn-glycerol 3-phosphate. Acyl phosphate + sn-Glycerol 3-phosphate <=> 1-Acyl-sn-glycerol 3-phosphate + Orthophosphate (R12241, EC 2.3.1.275). Catalysed by acyl phosphate:glycerol-3-phosphate acyltransferase: plsY (TUM19329_07520).
* D-Ribulose 5-phosphate <=> D-Xylulose 5-phosphate (R01529, EC 5.1.3.1). Catalysed by ribulose-phosphate 3-epimerase: rpe (TUM19329_28200).
* 2-Polyprenyl-6-methoxyphenol <=> 2-Polyprenyl-6-methoxy-1,4-benzoquinone. 2-Polyprenyl-6-methoxyphenol + Oxygen <=> 2-Polyprenyl-6-methoxy-1,4-benzoquinone + H2O (R08773, EC 1.14.13.-). Catalysed by 2-octaprenyl-6-methoxyphenol hydroxylase: ubiH.
* 2-Polyprenyl-6-methoxy-1,4-benzoquinone <=> 2-Polyprenyl-3-methyl-6-methoxy-1,4-benzoquinone. 2-Polyprenyl-6-methoxy-1,4-benzoquinone + S-Adenosyl-L-methionine <=> 2-Polyprenyl-3-methyl-6-methoxy-1,4-benzoquinone + S-Adenosyl-L-homocysteine (R08774). Catalysed by demethylmenaquinone methyltransferase / 2-methoxy-6-polyprenyl-1,4-benzoquinol methylase: ubiE.
* 2-Polyprenyl-3-methyl-6-methoxy-1,4-benzoquinone <=> 2-Polyprenyl-3-methyl-5-hydroxy-6-methoxy-1,4-benzoquinone. 2-Polyprenyl-3-methyl-6-methoxy-1,4-benzoquinone + Reduced acceptor + Oxygen <=> 2-Polyprenyl-3-methyl-5-hydroxy-6-methoxy-1,4-benzoquinone + Acceptor + H2O (R08775, EC 1.14.13.-). Catalysed by 3-demethoxyubiquinol 3-hydroxylase: coq7.
* D-Fructose 6-phosphate <=> D-Fructose 1,6-bisphosphate. ATP + D-Fructose 6-phosphate <=> ADP + D-Fructose 1,6-bisphosphate (R00756, EC 2.7.1.11). Catalysed by ATP-dependent phosphofructokinase / diphosphate-dependent phosphofructokinase: pfp (TUM19329_11410).
* D-Fructose 1,6-bisphosphate <=> Glycerone phosphate + D-Glyceraldehyde 3-phosphate (R01068, EC 4.1.2.13). Catalysed by fructose-bisphosphate aldolase, class I: TUM19329_05120.
* D-Glyceraldehyde 3-phosphate <=> Glycerone phosphate (R01015, EC 5.3.1.1). Catalysed by triosephosphate isomerase (TIM): tpiA (TUM19329_32950).
* D-Glyceraldehyde 3-phosphate <=> 3-Phospho-D-glyceroyl phosphate. D-Glyceraldehyde 3-phosphate + Orthophosphate + NAD+ <=> 3-Phospho-D-glyceroyl phosphate + NADH + H+ (R01061, EC 1.2.1.12). Catalysed by glyceraldehyde 3-phosphate dehydrogenase (phosphorylating): gap (TUM19329_02530).
* D-Glyceraldehyde 3-phosphate + D-Fructose 6-phosphate <=> D-Erythrose 4-phosphate + D-Xylulose 5-phosphate. D-Fructose 6-phosphate + D-Glyceraldehyde 3-phosphate <=> D-Erythrose 4-phosphate + D-Xylulose 5-phosphate (R01067, EC 2.2.1.1). Catalysed by transketolase: tktA (TUM19329_02540).
* D-Glyceraldehyde 3-phosphate + Sedoheptulose 7-phosphate <=> D-Xylulose 5-phosphate + D-Ribose 5-phosphate. Sedoheptulose 7-phosphate + D-Glyceraldehyde 3-phosphate <=> D-Ribose 5-phosphate + D-Xylulose 5-phosphate (R01641, EC 2.2.1.1). Catalysed by transketolase: tktA.
* D-Ribose 5-phosphate <=> 5-Phospho-alpha-D-ribose 1-diphosphate. ATP + D-Ribose 5-phosphate <=> AMP + 5-Phospho-alpha-D-ribose 1-diphosphate (R01049, EC 2.7.6.1). Catalysed by ribose-phosphate pyrophosphokinase: prsA (TUM19329_30890).
* D-Ribose 5-phosphate <=> D-Ribulose 5-phosphate (R01056, EC 5.3.1.6). Catalysed by ribose 5-phosphate isomerase A: rpiA (TUM19329_02020).
* D-Fructose 6-phosphate <=> D-Fructose 1,6-bisphosphate. Diphosphate + D-Fructose 6-phosphate <=> Orthophosphate + D-Fructose 1,6-bisphosphate (R00764, EC 2.7.1.90). Catalysed by ATP-dependent phosphofructokinase / diphosphate-dependent phosphofructokinase: pfp.
* 2-Oxoadipate <=> Glutaryl-CoA. 2-Oxoadipate + CoA + NAD+ <=> Glutaryl-CoA + CO2 + NADH + H+ (R01933, EC 1.2.1.-). Catalysed by dihydrolipoyl dehydrogenase: lpdA; 2-oxoglutarate dehydrogenase E2 component (dihydrolipoamide succinyltransferase): sucB.
* Glutaryl-CoA <=> Crotonoyl-CoA. Glutaryl-CoA + Electron-transferring flavoprotein <=> Crotonoyl-CoA + Reduced electron-transferring flavoprotein + CO2 (R02488, EC 1.3.8.6). Catalysed by glutaryl-CoA dehydrogenase: gcdH (TUM19329_06570).
* Indole <=> L-Tryptophan. L-Serine + Indole <=> L-Tryptophan + H2O (R00674, EC 4.2.1.20). Catalysed by tryptophan synthase alpha chain: trpA; tryptophan synthase beta chain: trpB.
* L-Arginine <=> Agmatine. L-Arginine <=> Agmatine + CO2 (R00566, EC 4.1.1.19). Catalysed by arginine decarboxylase: speA (TUM19329_00080).
* Agmatine <=> N-Carbamoylputrescine. Agmatine + H2O <=> N-Carbamoylputrescine + Ammonia (R01416, EC 3.5.3.12). Catalysed by agmatine deiminase: aguA (TUM19329_00070).
* Isocitrate <=> Oxalosuccinate. Isocitrate + NADP+ <=> Oxalosuccinate + NADPH + H+ (R01899, EC 1.1.1.42). Catalysed by isocitrate dehydrogenase: icd (TUM19329_13840).
* Oxalosuccinate <=> 2-Oxoglutarate. Oxalosuccinate <=> 2-Oxoglutarate + CO2 (R00268, EC 1.1.1.42). Catalysed by isocitrate dehydrogenase: icd.
* (S)-Malate <=> Fumarate. (S)-Malate <=> Fumarate + H2O (R01082, EC 4.2.1.2). Catalysed by fumarate hydratase, class II: fum (TUM19329_34700).
* alpha-D-Glucose 6-phosphate <=> beta-D-Glucose 6-phosphate (R02739, EC 5.3.1.9). Catalysed by glucose-6-phosphate isomerase: pgi (TUM19329_30280).
* beta-D-Glucose 6-phosphate <=> D-Glucono-1,5-lactone 6-phosphate. beta-D-Glucose 6-phosphate + NADP+ <=> D-Glucono-1,5-lactone 6-phosphate + NADPH + H+ (R02736, EC 1.1.1.363, 1.1.1.49). Catalysed by glucose-6-phosphate 1-dehydrogenase: zwf (TUM19329_04610).
* D-Glucono-1,5-lactone 6-phosphate <=> 6-Phospho-D-gluconate. D-Glucono-1,5-lactone 6-phosphate + H2O <=> 6-Phospho-D-gluconate (R02035, EC 3.1.1.31). Catalysed by 6-phosphogluconolactonase: pgl (TUM19329_04620).
* beta-D-Glucose 6-phosphate <=> D-Glucono-1,5-lactone 6-phosphate. beta-D-Glucose 6-phosphate + NAD+ <=> D-Glucono-1,5-lactone 6-phosphate + NADH + H+ (R10907, EC 1.1.1.363). Catalysed by glucose-6-phosphate 1-dehydrogenase: zwf.
* alpha-D-Glucose 6-phosphate <=> beta-D-Fructose 6-phosphate (R02740, EC 5.3.1.9). Catalysed by glucose-6-phosphate isomerase: pgi.
* alpha-D-Glucose 6-phosphate <=> D-Fructose 6-phosphate (R13199, EC 5.3.1.9). Catalysed by glucose-6-phosphate isomerase: pgi.
* D-Glucose 6-phosphate <=> D-Glucose. ATP + D-Glucose <=> ADP + D-Glucose 6-phosphate (R00299, EC 2.7.1.2). Catalysed by glucokinase: glk (TUM19329_04640).
* D-Glucose 6-phosphate <=> D-Fructose 6-phosphate (R00771, EC 5.3.1.9). Catalysed by glucose-6-phosphate isomerase: pgi.
* 1D-myo-Inositol 3-phosphate <=> myo-Inositol. 1D-myo-Inositol 3-phosphate + H2O <=> myo-Inositol + Orthophosphate (R01187, EC 3.1.3.25). Catalysed by myo-inositol-1(or 4)-monophosphatase: suhB (TUM19329_21090).
* alpha,alpha-Trehalose <=> D-Glucose. alpha,alpha-Trehalose + H2O <=> 2 D-Glucose (R00010, EC 3.2.1.28). Catalysed by alpha,alpha-trehalase: TUM19329_23690.
* Succinate <=> Succinyl-CoA. ATP + Succinate + CoA <=> ADP + Orthophosphate + Succinyl-CoA (R00405, EC 6.2.1.5). Catalysed by succinyl-CoA synthetase alpha subunit: sucD (TUM19329_31010); succinyl-CoA synthetase beta subunit: sucC (TUM19329_31020).
* Succinate <=> Fumarate. Quinone + Succinate <=> Hydroquinone + Fumarate (R02164, EC 1.3.5.1). Catalysed by succinate dehydrogenase flavoprotein subunit: sdhA (TUM19329_31060); succinate dehydrogenase iron-sulfur subunit: sdhB (TUM19329_31050); succinate dehydrogenase cytochrome b subunit: sdhC (TUM19329_31080); succinate dehydrogenase membrane anchor subunit: sdhD (TUM19329_31070).
* Penicillin <=> Penicilloic acid. Penicillin + H2O <=> Penicilloic acid (R06363, EC 3.5.2.6). Catalysed by beta-lactamase class A: TUM19329_03010.
* Fe-coproporphyrin III <=> Coproporphyrin III. Fe-coproporphyrin III + 2 H+ <=> Coproporphyrin III + Fe2+ (R11329, EC 4.99.1.9). Catalysed by protoporphyrin/coproporphyrin ferrochelatase: hemH.
* Aminofructose 6-phosphate <=> Iminoerythrose 4-phosphate. Aminofructose 6-phosphate + D-Ribose 5-phosphate <=> Iminoerythrose 4-phosphate + Sedoheptulose 7-phosphate (R06590, EC 2.2.1.1). Catalysed by transketolase: tktA.
* AMP <=> ADP. ATP + AMP <=> 2 ADP (R00127, EC 2.7.4.3). Catalysed by adenylate kinase: adk (TUM19329_17150).
* IMP <=> 1-(5'-Phosphoribosyl)-5-formamido-4-imidazolecarboxamide. IMP + H2O <=> 1-(5'-Phosphoribosyl)-5-formamido-4-imidazolecarboxamide (R01127, EC 3.5.4.10). Catalysed by phosphoribosylaminoimidazolecarboxamide formyltransferase / IMP cyclohydrolase: purH (TUM19329_05020).
* IMP <=> Xanthosine 5'-phosphate. IMP + NAD+ + H2O <=> Xanthosine 5'-phosphate + NADH + H+ (R01130, EC 1.1.1.205). Catalysed by IMP dehydrogenase: guaB (TUM19329_20790), TUM19329_33660.
* Xanthosine 5'-phosphate <=> Xanthine. Xanthosine 5'-phosphate + Diphosphate <=> Xanthine + 5-Phospho-alpha-D-ribose 1-diphosphate (R02142, EC 2.4.2.8). Catalysed by hypoxanthine phosphoribosyltransferase: TUM19329_20670, TUM19329_21970.
* Xanthosine 5'-phosphate <=> Xanthosine. Xanthosine 5'-phosphate + H2O <=> Xanthosine + Orthophosphate (R02719, EC 3.1.3.5). Catalysed by 5'/3'-nucleotidase: surE (TUM19329_15940).
* Xanthosine <=> Xanthine. Xanthosine + Orthophosphate <=> Xanthine + alpha-D-Ribose 1-phosphate (R02297, EC 2.4.2.1). Catalysed by purine-nucleoside phosphorylase: xapA (TUM19329_19350).
* L-Asparagine <=> L-Aspartate. L-Asparagine + H2O <=> L-Aspartate + Ammonia (R00485, EC 3.5.1.1). Catalysed by L-asparaginase: TUM19329_34000.
* L-Asparagine <=> L-Aspartate. ATP + L-Aspartate + L-Glutamine + H2O <=> AMP + Diphosphate + L-Asparagine + L-Glutamate (R00578, EC 6.3.5.4). Catalysed by asparagine synthase (glutamine-hydrolysing): TUM19329_22340.
* N-Acetylornithine <=> L-Ornithine. N-Acetylornithine + H2O <=> Acetate + L-Ornithine (R00669, EC 3.5.1.16). Catalysed by acetylornithine deacetylase: argE (TUM19329_08100).
* Ethanol <=> Acetaldehyde. Ethanol + NADP+ <=> Acetaldehyde + NADPH + H+ (R00746, EC 1.1.1.2). Catalysed by alcohol dehydrogenase (NADP+): TUM19329_34370.
* Ethanol <=> Acetaldehyde. Ethanol + NAD+ <=> Acetaldehyde + NADH + H+ (R00754, EC 1.1.1.1). Catalysed by S-(hydroxymethyl)glutathione dehydrogenase / alcohol dehydrogenase: TUM19329_01430.
* L-Leucine <=> 4-Methyl-2-oxopentanoate. L-Leucine + H2O + NAD+ <=> 4-Methyl-2-oxopentanoate + Ammonia + NADH + H+ (R01088, EC 1.4.1.9). Catalysed by leucine dehydrogenase: TUM19329_28250.
* beta-D-Glucose <=> beta-D-Glucose 6-phosphate. ATP + beta-D-Glucose <=> ADP + beta-D-Glucose 6-phosphate (R01600, EC 2.7.1.2). Catalysed by glucokinase: glk.
* alpha-D-Glucose <=> alpha-D-Glucose 6-phosphate. ATP + alpha-D-Glucose <=> ADP + alpha-D-Glucose 6-phosphate (R01786, EC 2.7.1.2). Catalysed by glucokinase: glk.
* (S)-3-Hydroxybutanoyl-CoA <=> Acetoacetyl-CoA. (S)-3-Hydroxybutanoyl-CoA + NAD+ <=> Acetoacetyl-CoA + NADH + H+ (R01975, EC 1.1.1.35). Catalysed by 3-hydroxyacyl-CoA dehydrogenase / enoyl-CoA hydratase / 3-hydroxybutyryl-CoA epimerase: yfcX (TUM19329_18420).
* N-Acetylornithine <=> N-Acetyl-L-glutamate 5-semialdehyde. N-Acetylornithine + 2-Oxoglutarate <=> N-Acetyl-L-glutamate 5-semialdehyde + L-Glutamate (R02283, EC 2.6.1.11). Catalysed by acetylornithine/N-succinyldiaminopimelate aminotransferase: argD (TUM19329_35050).
* (S)-3-Hydroxybutanoyl-CoA <=> Crotonoyl-CoA. (S)-3-Hydroxybutanoyl-CoA <=> Crotonoyl-CoA + H2O (R03026, EC 4.2.1.150, 4.2.1.17). Catalysed by short-chain-enoyl-CoA hydratase: TUM19329_14560; 3-hydroxyacyl-CoA dehydrogenase / enoyl-CoA hydratase / 3-hydroxybutyryl-CoA epimerase: yfcX.
* Links (S)-2-Methylbutanoyl-CoA and CoA. (S)-2-Methylbutanoyl-CoA + Enzyme N6-(dihydrolipoyl)lysine <=> CoA + [Dihydrolipoyllysine-residue (2-methylpropanoyl)transferase] S-(2-methylbutanoyl)dihydrolipoyllysine (R03174, EC 2.3.1.168). Catalysed by 2-oxoisovalerate dehydrogenase E2 component (dihydrolipoyl transacylase): TUM19329_18720.
* 1-(5'-Phosphoribosyl)-5-amino-4-(N-succinocarboxamide)-imidazole <=> 1-(5'-Phosphoribosyl)-5-amino-4-imidazolecarboxamide. 1-(5'-Phosphoribosyl)-5-amino-4-(N-succinocarboxamide)-imidazole <=> Fumarate + 1-(5'-Phosphoribosyl)-5-amino-4-imidazolecarboxamide (R04559, EC 4.3.2.2). Catalysed by adenylosuccinate lyase: purB (TUM19329_13630).
* 1-(5'-Phosphoribosyl)-5-amino-4-imidazolecarboxamide <=> 1-(5'-Phosphoribosyl)-5-formamido-4-imidazolecarboxamide. 10-Formyltetrahydrofolate + 1-(5'-Phosphoribosyl)-5-amino-4-imidazolecarboxamide <=> Tetrahydrofolate + 1-(5'-Phosphoribosyl)-5-formamido-4-imidazolecarboxamide (R04560, EC 2.1.2.3). Catalysed by phosphoribosylaminoimidazolecarboxamide formyltransferase / IMP cyclohydrolase: purH.
* (2S,3S)-3-Hydroxy-2-methylbutanoyl-CoA <=> 2-Methylacetoacetyl-CoA. (2S,3S)-3-Hydroxy-2-methylbutanoyl-CoA + NAD+ <=> 2-Methylacetoacetyl-CoA + NADH + H+ (R04203, EC 1.1.1.35). Catalysed by 3-hydroxyacyl-CoA dehydrogenase / enoyl-CoA hydratase / 3-hydroxybutyryl-CoA epimerase: yfcX.
* (2S,3S)-3-Hydroxy-2-methylbutanoyl-CoA <=> 2-Methylbut-2-enoyl-CoA. (2S,3S)-3-Hydroxy-2-methylbutanoyl-CoA <=> 2-Methylbut-2-enoyl-CoA + H2O (R04204, EC 4.2.1.17). Catalysed by 3-hydroxyacyl-CoA dehydrogenase / enoyl-CoA hydratase / 3-hydroxybutyryl-CoA epimerase: yfcX.
* 2-Octaprenyl-6-methoxy-1,4-benzoquinone <=> 2-Octaprenyl-3-methyl-6-methoxy-1,4-benzoquinone. 2-Octaprenyl-6-methoxy-1,4-benzoquinone + S-Adenosyl-L-methionine <=> 2-Octaprenyl-3-methyl-6-methoxy-1,4-benzoquinone + S-Adenosyl-L-homocysteine (R04990). Catalysed by demethylmenaquinone methyltransferase / 2-methoxy-6-polyprenyl-1,4-benzoquinol methylase: ubiE.
* 2-Octaprenyl-3-methyl-5-hydroxy-6-methoxy-1,4-benzoquinone <=> Ubiquinone-8. 2-Octaprenyl-3-methyl-5-hydroxy-6-methoxy-1,4-benzoquinone + S-Adenosyl-L-methionine <=> Ubiquinone-8 + S-Adenosyl-L-homocysteine (R05614, EC 2.1.1.64). Catalysed by 2-polyprenyl-6-hydroxyphenyl methylase / 3-demethylubiquinone-9 3-methyltransferase: ubiG.
* UDP-glucose <=> D-Glucose 1-phosphate. UTP + D-Glucose 1-phosphate <=> Diphosphate + UDP-glucose (R00289, EC 2.7.7.9). Catalysed by UTP--glucose-1-phosphate uridylyltransferase: galU-1 (TUM19329_30290).
* (S)-3-Methyl-2-oxopentanoic acid + Enzyme N6-(lipoyl)lysine <=> [Dihydrolipoyllysine-residue (2-methylpropanoyl)transferase] S-(2-methylbutanoyl)dihydrolipoyllysine + CO2 (R04225, EC 1.2.4.4). Catalysed by 2-oxoisovalerate dehydrogenase E1 component subunit alpha: TUM19329_18740; 2-oxoisovalerate dehydrogenase E1 component subunit beta: TUM19329_18730; 2-oxoisovalerate dehydrogenase E1 component: TUM19329_06560.
* Prephytoene diphosphate <=> all-trans-Phytoene + Diphosphate (R07270, EC 2.5.1.32). Catalysed by 15-cis-phytoene synthase: TUM19329_07880.
* Enzyme N6-(dihydrolipoyl)lysine + NAD+ <=> Enzyme N6-(lipoyl)lysine + NADH + H+ (R07618, EC 1.8.1.4). Catalysed by dihydrolipoyl dehydrogenase: lpdA.

Other genes on the map:
* hss (TUM19329_16130): homospermidine synthase [K00808; EC 2.5.1.44]
* plsX (TUM19329_16990): phosphate acyltransferase [K03621; EC 2.3.1.274]
* TUM19329_00090: hydrolase [K12251; EC 3.5.1.53]

Modules complete in this genome:
* Cysteine biosynthesis, serine => cysteine (M00021)
* Shikimate pathway, phosphoenolpyruvate + erythrose-4P => chorismate (M00022)
* Tryptophan biosynthesis, chorismate => tryptophan (M00023)
* C10-C20 isoprenoid biosynthesis, bacteria (M00364)
* C10-C20 isoprenoid biosynthesis, archaea (M00365)
* Heme biosynthesis, plants and bacteria, glutamate => heme (M00121)
* Lycopene biosynthesis, geranylgeranyl-PP => lycopene (M00097)

Related pathways:
* Glycolysis / Gluconeogenesis; Citrate cycle (TCA cycle); Pentose phosphate pathway; Ubiquinone and other terpenoid-quinone biosynthesis; Arginine biosynthesis; Purine metabolism; Alanine, aspartate and glutamate metabolism; Glycine, serine and threonine metabolism; Monobactam biosynthesis; Cysteine and methionine metabolism; Valine, leucine and isoleucine degradation; Valine, leucine and isoleucine biosynthesis; Lysine biosynthesis; Carbapenem biosynthesis; Histidine metabolism; Tryptophan metabolism; Phenylalanine, tyrosine and tryptophan biosynthesis; Novobiocin biosynthesis; Cyanoamino acid metabolism; Starch and sucrose metabolism; Streptomycin biosynthesis; Polyketide sugar unit biosynthesis; Acarbose and validamycin biosynthesis; Glycerophospholipid metabolism; alpha-Linolenic acid metabolism; Glyoxylate and dicarboxylate metabolism; Butanoate metabolism; Riboflavin metabolism; Pantothenate and CoA biosynthesis; Porphyrin metabolism; Terpenoid backbone biosynthesis; Carotenoid biosynthesis; Biosynthesis of various plant secondary metabolites
